Riboflavin metabolism in Capnocytophaga sputigena
Subsystem of 1019.50 (emmamglass/PATHGENN), a genome-scale metabolic model of Capnocytophaga sputigena. It holds 10 reactions and 13 genes.
The model file names no subsystems; reactions are grouped by the subsystem or pathway that their identifiers have in BiGG, VMH, KEGG or MetaCyc, so a group may be only a fragment of its pathway.
Identifiers like pgb:H744_1c1221 are KEGG genes, often of other species, which seem to stand in for this genome's matching genes.

1. GTP 7,8-8,9-dihydrolase (diphosphate-forming) (rxn32287_c), EC 3.5.4.25
   3 H2O + GTP -> 2,5-Diamino-6-(5'-phosphoribosylamino)-4-pyrimidineone + PPi + Formate + 3 H+  (cytosol)
   Genes: pgb:H744_1c1221 or capn:CBG49_09365 or arn:CGK93_10245

2. 2,5-Diamino-6-hydroxy-4-(5-phosphoribosylamino)-pyrimidine 2-aminohydrolase (rxn32932_c), EC 3.5.4.26
   H2O + H+ + 2,5-Diamino-6-(5'-phosphoribosylamino)-4-pyrimidineone -> 5-Amino-6--5-phosphoribosylaminouracil + NH3  (cytosol)
   Genes: cspu:CGC55_10850

3. 5-Amino-6-(5-Phosphoribitylamino)Uracil:Nadp+ 1'-Oxidoreductase (rxn33143_c), EC 1.1.1.193
   5-Amino-6--5-phosphoribitylaminouracil + NADP <-> NADPH + H+ + 5-Amino-6--5-phosphoribosylaminouracil  (cytosol)
   Genes: cspu:CGC55_10850

4. 5-amino-6-(5-phosphoribitylamino)uracil phosphatase (rxn31834_c), EC 3.1.3.-, 3.1.3.104
   H2O + 5-Amino-6--5-phosphoribitylaminouracil -> Phosphate + 4--1-D-Ribitylamino-5-aminouracil  (cytosol)
   Genes: erm:EYR00_08350 or fre:Franean1_2832 or apak:AP3564_10015

5. 5-amino-6-(D-ribitylamino)uracil butanedionetransferase (rxn32021_c), EC 2.5.1.78
   4--1-D-Ribitylamino-5-aminouracil + 3-4-dihydroxy-2-butanone4-phosphate -> 6-7-Dimethyl-8--1-D-ribityllumazine + 2 H2O + Phosphate + H+  (cytosol)
   Genes: capn:CBG49_06315

6. 6,7-Dimethyl-8-(1-D-ribityl)lumazine:6,7-dimethyl-8-(1-D-ribityl) (rxn32591_c), EC 2.5.1.9
   H+ + 2 6-7-Dimethyl-8--1-D-ribityllumazine -> Riboflavin + 4--1-D-Ribitylamino-5-aminouracil  (cytosol)
   Genes: cspu:CGC55_12245

7. ATP:riboflavin 5'-phosphotransferase (rxn32424_c), EC 2.7.1.26
   ATP + Riboflavin <-> ADP + FMN  (cytosol)
   Genes: cspu:CGC55_04325 or sbr:SY1_23010

8. Fmn Hydrolase (rxn38689_c), EC 3.1.3.-, 3.1.3.102, 3.1.3.2
   FMN + H2O -> Riboflavin + Phosphate + H+  (cytosol)
   Genes: cspu:CGC55_07505 or cspu:CGC55_06935 or erm:EYR00_08350 or fre:Franean1_2832

9. ATP:FMN adenylyltransferase (rxn33129_c), EC 2.7.7.2
   ATP + FMN -> PPi + FAD  (cytosol)
   Genes: cspu:CGC55_04325 or sbr:SY1_23010

10. 3,4-Dihydroxy-2-butanone 4-phosphate synthase (rxn32814_c), EC 4.1.99.12
   D-Ribulose5-phosphate -> Formate + H+ + 3-4-dihydroxy-2-butanone4-phosphate  (cytosol)
   Genes: capn:CBG49_09365